Pathway: Oxidative phosphorylation - Desulfurococcus amylolyticus DSM 16532
KEGG pathway dfd00190
Organism: Desulfurococcus amylolyticus DSM 16532 (Prokaryotes > Archaea > Thermoproteota > Desulfurococcus)
Derived from the reference map by orthology, which does not show that the pathway is active here.
Class: Metabolism > Energy metabolism

## Reactions
Ubiquinone + NADH + H+ => Ubiquinol + NAD+. Ubiquinone + NADH + H+ + 4 H+ <=> Ubiquinol + NAD+ + 4 H+ (R11945, EC 7.1.1.2). Catalysed by NADH-quinone oxidoreductase subunit D: Desfe_1074; NADH-quinone oxidoreductase subunit H: Desfe_0352; NADH-quinone oxidoreductase subunit I: Desfe_0343.

## Other genes on the map
Desfe_1115: Sodium-transporting two-sector ATPase [K02117; EC 7.1.2.2, 7.2.2.1]
Desfe_1116: H+transporting two-sector ATPase alpha/beta subunit central region [K02118]
Desfe_1107: V-type ATPase, D subunit [K02120]
Desfe_1112: H+transporting two-sector ATPase E subunit [K02121]
Desfe_1109: hypothetical protein [K02107]
Desfe_1110: V-type ATPase 116 kDa subunit [K02123]
Desfe_1111: H+transporting two-sector ATPase C subunit [K02124]
Desfe_1153: Inorganic diphosphatase [K01507; EC 3.6.1.1]
